Cardiolipin Biosynthesis CL(14:1(11Z)/14:1(9Z)/16:0/28:0) (SMP0008728, PW009586)

Organism: Saccharomyces cerevisiae
Category: Metabolite Pathway / Metabolic

Summary
The biosynthesis of cardiolipin (CL) begins in the endoplasmic reticulum. Glycerone phosphate interacts with an NADPH resulting in the release of NADP and glycerol 3-phosphate. Glycerol 3-phosphate reacts with glycerol-3-phosphate O-acyltransferase resulting in the release of 1-acyl-sn-glycerol 3-phosphate (lysophosphatidic acid or LysoPA). The resulting compound reacts with an acyl-CoA via lysophosphatidate acyltransferase, resulting in the release of a phosphatidic acid (PA or 1,2-diacyl-sn-glycerol 3-phosphate). Phosphatidic acid is transported to the mitochondrial outer membrane. Once in, it gets transported into the mitochondrial inner membrane. The phosphatidic acid reacts with cytidine triphosphate through a phosphatidate cytidyltransferase resulting in the release of a CDP-diacylglycerol (CDP-DG). The resulting compound reacts with a glycerol 3-phosphate through a CDP-diacylglycerol-glycerol-3-phosphate 3-phosphatidyltransferase resulting in the release of cytidine monophosphate and phosphatidylglycerophosphate (PGP). PGP reacts with phosphatidylglycerophosphatase GEP4 resulting in the release of phosphatidylglycerol (PG). PG reacts with a CDP-DG through a cardiolipin synthase resulting in the release of CL and cytidine monophosphate. Cardiolipin remodelling begins with the removal of an acyl chain to form 1-monolysocardiolipin (1-MLCL) via the lipase Cld1p. This is followed by the enzyme Taz1p transferring an acyl chain from a phospholipid (e.g. phosphatidylcholine) to reform cardiolipin.

Proteins
Glycerol-3-phosphate O-acyltransferase 2 (GPT2, P36148); Glycerol-3-phosphate O-acyltransferase 1 (SCT1, P32784); acyl-CoA:lyso-phospholipid acyltransferase (ALE1, Q08548); Probable 1-acyl-sn-glycerol-3-phosphate acyltransferase (SLC1, P33333); Lipase 4 (TGL4, P36165); Lysophosphatidic acid:oleoyl-CoA acyltransferase 1 (LOA1, Q06508); Lipase 5 (TGL5, Q12043); CDP-diacylglycerol--glycerol-3-phosphate 3-phosphatidyltransferase (PGS1, P25578); Phosphatidate cytidylyltransferase, mitochondrial (TAM41, P53230); Phosphatidylglycerophosphatase GEP4, mitochondrial (GEP4, P38812); Protein UPS1, mitochondrial (UPS1, Q05776); Mitochondrial distribution and morphology protein 34 (MDM34, P53083); Phosphatidate cytidylyltransferase (CDS1, P38221); Mitochondrial distribution and morphology protein 35 (MDM35, O60200); Maintenance of mitochondrial morphology protein 1 (MMM1, P41800); Mitochondrial distribution and morphology protein 10 (MDM10, P18409); Mitochondrial distribution and morphology protein 12 (MDM12, Q92328); Cardiolipin synthase (CMP-forming) (CRD1, Q07560); lipase Cldp1 (CENPK1137D_3078, N1P9W4); transacylase Taz1p (CENPK1137D_1833, N1NWI7)

Metabolites
(2E)-Hexadecenoyl-CoA; 1-MLCL(0:0/16:0/16:0/16:0); 1-palmitoylglycerol 3-phosphate; 2-MLCL(16:0/16:0/16:0/0:0); CDP-DG(14:1(11Z)/14:1(9Z)); CDP-DG(16:0/28:0); CL(14:1(11Z)/14:1(9Z)/16:0/28:0); Coenzyme A; Cytidine monophosphate; Cytidine triphosphate; Glycerol 3-phosphate; Glycerone phosphate; Hydrogen Ion; NADP; NADPH; PA(14:1(11Z)/14:1(9Z)); PG(16:0/16:0); PGP(16:0/16:0); Palmityl-CoA; Phosphate; Pyrophosphate; Water

Steps
1. Hydrogen Ion + Glycerone phosphate + NADPH => NADP + Glycerol 3-phosphate
2. (2E)-Hexadecenoyl-CoA + Glycerol 3-phosphate => Coenzyme A + 1-palmitoylglycerol 3-phosphate; enzyme: Glycerol-3-phosphate O-acyltransferase (GPT2, SCT1)
3. Palmityl-CoA + 1-palmitoylglycerol 3-phosphate => Coenzyme A + PA(14:1(11Z)/14:1(9Z)); enzyme: oleoyl-CoA: lysophosphatidate acyltransferase (LOA1, ALE1, TGL4, SLC1, TGL5)
4. Transport: PA(14:1(11Z)/14:1(9Z)) [Mitochondrial Outer Membrane] => PA(14:1(11Z)/14:1(9Z)) [Inner Membrane]; transporter: Ups1/Mdm35p heterodimer (UPS1, MDM35)
5. Transport: PA(14:1(11Z)/14:1(9Z)) [Endoplasmic Reticulum] => PA(14:1(11Z)/14:1(9Z)) [Mitochondrial Outer Membrane]; transporter: ERMES COMPLEX (MMM1, MDM12, MDM10, MDM34)
6. PA(14:1(11Z)/14:1(9Z)) + Cytidine triphosphate + Hydrogen Ion => CDP-DG(14:1(11Z)/14:1(9Z)) + Pyrophosphate; enzyme: Phosphatidate cytidylyltransferase (CDS1, TAM41); EC 2.7.7.41
7. CDP-DG(14:1(11Z)/14:1(9Z)) + Glycerol 3-phosphate => Cytidine monophosphate + PGP(16:0/16:0) + Hydrogen Ion; enzyme: CDP-diacylglycerol--glycerol-3-phosphate 3-phosphatidyltransferase (PGS1); EC 2.7.8.5
8. Water + PGP(16:0/16:0) => PG(16:0/16:0) + Phosphate; enzyme: Phosphatidylglycerophosphatase GEP4, mitochondrial (GEP4); EC 3.1.3.27
9. PG(16:0/16:0) + CDP-DG(16:0/28:0) => Cytidine monophosphate + Hydrogen Ion + CL(14:1(11Z)/14:1(9Z)/16:0/28:0); enzyme: Cardiolipin synthase (CMP-forming) (CRD1); EC 2.7.8.41
10. CL(14:1(11Z)/14:1(9Z)/16:0/28:0) => CL(14:1(11Z)/14:1(9Z)/16:0/28:0) (the change is not specified)
11. CL(14:1(11Z)/14:1(9Z)/16:0/28:0) => 1-MLCL(0:0/16:0/16:0/16:0); enzyme: lipase Cldp1 (CENPK1137D_3078)
12. 1-MLCL(0:0/16:0/16:0/16:0) => 2-MLCL(16:0/16:0/16:0/0:0)
13. 2-MLCL(16:0/16:0/16:0/0:0) => 2-MLCL(16:0/16:0/16:0/0:0) (the change is not specified)
14. 2-MLCL(16:0/16:0/16:0/0:0) => CL(14:1(11Z)/14:1(9Z)/16:0/28:0); enzyme: transacylase Taz1p (CENPK1137D_1833)

References
PMID 8196651, PMID 7961476, PMID 15210723, PMID 7476212, PMID 8789261, PMID 9169874, PMID 11544256, PMID 8196765, PMID 24374639, PMID 7608137, PMID 1332308, PMID 8972579, PMID 8203164